Organism: Bos taurus
Category: Metabolite Pathway / Metabolic
Propagated by homology from SMP0023108

Reactions among these elements:
1. Dihydroxyacetone phosphate + NADH => Glycerol 3-phosphate + NAD; enzyme: Glycerol-3-phosphate dehydrogenase [NAD(+)], cytoplasmic (GPD1)
2. Meadoyl-CoA + Glycerol 3-phosphate => Coenzyme A + LysoPA(20:3(5Z,8Z,11Z)/0:0); enzyme: Glycerol-3-phosphate acyltransferase (GNPAT)
3. LysoPA(20:3(5Z,8Z,11Z)/0:0) + Myristoleoyl-CoA => Coenzyme A + PA(20:3(5Z,8Z,11Z)/14:1(9Z)); enzyme: 1-Acyl-sn-glycerol-3-phosphate acyltransferase
4. PA(20:3(5Z,8Z,11Z)/14:1(9Z)) + Water => DG(20:3(5Z,8Z,11Z)/14:1(9Z)/0:0) + Phosphate; enzyme: Phosphatidate phosphatase
5. DG(20:3(5Z,8Z,11Z)/14:1(9Z)/0:0) + α-Linolenoyl-CoA => TG(20:3(5Z,8Z,11Z)/14:1(9Z)/18:3(9Z,12Z,15Z)) + Coenzyme A; enzyme: Diacylglycerol O-acyltransferase

Proteins:
Glycerol-3-phosphate dehydrogenase [NAD(+)], cytoplasmic (GPD1, Q5EA88)

Metabolites:
Coenzyme A; DG(20:3(5Z,8Z,11Z)/14:1(9Z)/0:0); Dihydroxyacetone phosphate; Glycerol 3-phosphate; Hydrogen Ion; LysoPA(20:3(5Z,8Z,11Z)/0:0); Meadoyl-CoA; Myristoleoyl-CoA; NAD; NADH; PA(20:3(5Z,8Z,11Z)/14:1(9Z)); Phosphate; TG(20:3(5Z,8Z,11Z)/14:1(9Z)/18:3(9Z,12Z,15Z)); Water; α-Linolenoyl-CoA

Description:
A triglyceride (TG, triacylglycerol, TAG, or triacylglyceride) is an ester derived from glycerol and three fatty acids. Triglycerides are the main constituents of body fat in humans and other animals, as well as vegetable fat. They are also present in the blood to enable the bidirectional transference of adipose fat and blood glucose from the liver, and are a major component of human skin oils. (Wikipedia) De novo biosynthesis of triglycerides is also known as the phosphatidic acid pathway, and it is mainly associated with the liver and adipose tissue. All membrane-localized enzymes are coloured dark green in the image. First, dihydroxyacetone phosphate (or glycerone phosphate) from glycolysis is used by the cytosolic enzyme glycerol-3-phosphate dehydrogenase [NAD(+)] to synthesize sn-glycerol 3-phosphate. Second, the mitochondrial outer membrane enzyme glycerol-3-phosphate acyltransferase esterifies an acyl-group to the sn-1 position of sn-glycerol 3-phosphate to form 1-acyl-sn-glycerol 3-phosphate (lysophosphatidic acid or LPA). The next three steps are localized to the endoplasmic reticulum membrane. The enzyme 1-acyl-sn-glycerol-3-phosphate acyltransferase converts LPA into phosphatidic acid (1,2-diacyl-sn-glycerol 3-phosphate) by esterifying an acyl-group to the sn-2 position of the glycerol backbone. Next, magnesium-dependent phosphatidate phosphatase catalyzes the conversion of phosphatidic acid into diacylglycerol. Last, the enzyme diacylglycerol O-acyltransferase synthesizes triacylglycerol from diacylglycerol and a fatty acyl-CoA.

References:
PMID 16305752, PMID 16276094, PMID 11860120, PMID 19393038, PMID 11827942, PMID 12077321

Pathway: De Novo Triacylglycerol Biosynthesis TG(20:3(5Z,8Z,11Z)/14:1(9Z)/18:3(9Z,12Z,15Z)) (SMP0155705, PW157374)